Lactobacillus rhamnosus strain 390_LRHA (Tjmoutinho/Lactobacillus): genome-scale metabolic model of Lacticaseibacillus rhamnosus
File 47715.106.xml in the GitHub repository Tjmoutinho/Lactobacillus.

The model has 1126 reactions, 1174 metabolites and 635 genes. Metabolites by compartment: cytosol 1069, extracellular 105.
The model file names no subsystems; reactions are grouped by the subsystem or pathway that their identifiers have in BiGG, VMH, KEGG or MetaCyc, so a group may be only a fragment of its pathway.

Subsystems (reactions, genes):
- Reactions with no subsystem: 301, 227
- Transport: 111, 121
- Exchange and demand reactions: 106, 0
- Purine metabolism: 52, 39
- Pyrimidine metabolism: 45, 37
- Glycolysis / Gluconeogenesis: 23, 31
- Glycine, serine and threonine metabolism: 21, 24
- Pentose phosphate pathway: 18, 22
- Galactose metabolism: 17, 31
- Pentose and glucuronate interconversions: 16, 18
- Histidine metabolism: 15, 16
- Amino sugar and nucleotide sugar metabolism: 15, 18
- Porphyrin and chlorophyll metabolism: 14, 3
- Starch and sucrose metabolism: 12, 14
- Arginine and proline metabolism: 12, 9
- Alanine, aspartate and glutamate metabolism: 12, 13
- Fatty acid biosynthesis: 12, 5
- One carbon pool by folate: 11, 7
- Fructose and mannose metabolism: 11, 21
- Cysteine and methionine metabolism: 10, 14
- Pantothenate and CoA biosynthesis: 10, 6
- Glycerophospholipid metabolism: 10, 9
- Pyruvate metabolism: 10, 19
- Nicotinate and nicotinamide metabolism: 10, 9
- Terpenoid backbone biosynthesis: 9, 10
- Streptomycin biosynthesis: 8, 8
- Lysine biosynthesis: 8, 6
- Propanoate metabolism: 8, 13
- Glyoxylate and dicarboxylate metabolism: 8, 8
- Peptidoglycan biosynthesis: 7, 5
- Thiamine metabolism: 7, 8
- Naphthalene degradation: 7, 4
- Ubiquinone and other terpenoid-quinone biosynthesis: 7, 6
- Primary bile acid biosynthesis: 6, 2
- Vitamin B6 metabolism: 6, 4
- Phenylalanine, tyrosine and tryptophan biosynthesis: 6, 7
- Fatty acid elongation: 6, 1
- Inositol phosphate metabolism: 6, 7
- Anthocyanin biosynthesis: 6, 1
- Glutathione metabolism: 5, 6
- Sphingolipid metabolism: 4, 3
- Atrazine degradation: 4, 2
- Retinol metabolism: 4, 3
- Valine, leucine and isoleucine degradation: 4, 2
- Folate biosynthesis: 4, 2
- Tryptophan metabolism: 4, 4
- Methane metabolism: 3, 8
- Phenylalanine metabolism: 3, 6
- Citrate cycle (TCA cycle): 3, 2
- Glycerolipid metabolism: 3, 5
- Ascorbate and aldarate metabolism: 3, 4
- Taurine and hypotaurine metabolism: 3, 4
- Geraniol degradation: 3, 2
- Riboflavin metabolism: 3, 2
- Carbon fixation in photosynthetic organisms: 3, 6
- Chloroalkane and chloroalkene degradation: 3, 3
- Drug metabolism - cytochrome P450: 3, 2
- Butanoate metabolism: 3, 3
- D-Glutamine and D-glutamate metabolism: 3, 3
- Limonene and pinene degradation: 2, 2
- glycerol-3-phosphate to cytochrome bo oxidase electron transfer: 2, 1
- beta-Alanine metabolism: 2, 3
- Fatty Acid Degradation: 2, 3
- Steroid biosynthesis: 2, 1
- Arachidonic acid metabolism: 2, 1
- Ether lipid metabolism: 2, 1
- Polycyclic aromatic hydrocarbon degradation: 2, 2
- Lysine degradation: 2, 1
- D-Alanine metabolism: 2, 2
- Carotenoid biosynthesis: 2, 2
- Glycosphingolipid biosynthesis - ganglio series: 2, 2
- Benzoate degradation: 2, 2
- long-chain fatty acid activation: 2, 1
- Drug metabolism - other enzymes: 2, 2
- C5-Branched dibasic acid metabolism: 2, 2
- Tyrosine metabolism: 2, 4
- superpathway of chorismate metabolism: 2, 0
- glycine betaine biosynthesis IV (from glycine): 2, 0
- S-adenosyl-L-methionine cycle I: 1, 1
- superpathway of purines degradation in plants: 1, 1
- (aminomethyl)phosphonate degradation: 1, 1
- Phosphonate and phosphinate metabolism: 1, 1
- pyruvate fermentation to opines: 1, 1
- fructan biosynthesis: 1, 2
- glycerol degradation I: 1, 2
- citrate lyase activation: 1, 1
- Clavulanic acid biosynthesis: 1, 1
- Aminobenzoate degradation: 1, 1
- Synthesis and degradation of ketone bodies: 1, 1
- Lipoic acid metabolism: 1, 1
- succinoglycan biosynthesis: 1, 2
- Selenocompound metabolism: 1, 2
- Flavone and flavonol biosynthesis: 1, 1
- rubber biosynthesis: 1, 1
- Nitrogen metabolism: 1, 1
- sophoraflavanone G biosynthesis: 1, 1
- glycerol degradation V: 1, 3
- heterolactic fermentation: 1, 2
- ATP biosynthesis: 1, 5
- Lipopolysaccharide biosynthesis: 1, 1
- superpathway of methylglyoxal degradation: 1, 2
- aerobic respiration I (cytochrome c): 1, 1
- dibenzothiophene desulfurization: 1, 2
- lactose degradation II: 1, 1
- Cyanoamino acid metabolism: 1, 1
- ophiobolin F biosynthesis: 1, 3
- Metabolism of xenobiotics by cytochrome P450: 1, 2
- vicianin bioactivation: 1, 2
- L-lysine biosynthesis V: 1, 2
- superpathway of cytosolic glycolysis (plants), pyruvate dehydrogenase and TCA cycle: 1, 1
- Styrene degradation: 1, 1
- sedoheptulose bisphosphate bypass: 1, 2
- pentose phosphate pathway (oxidative branch) I: 1, 1
- 2'-deoxymugineic acid phytosiderophore biosynthesis: 1, 1
- superpathway of pentose and pentitol degradation: 1, 1
- enterobacterial common antigen biosynthesis: 1, 0
- poly(ribitol phosphate) wall teichoic acid biosynthesis I (B. subtilis): 1, 0
- L-leucine degradation I: 1, 0
- L-isoleucine degradation I: 1, 0

Biomass reaction GramPositiveBiomass auto biomass: 41.2914 ATP + 0.00793966 NAD + 0.00793966 NADP + 0.00793966 CoA + 0.00793966 FAD + 0.00793966 Pyridoxal phosphate + 0.00793966 S-Adenosyl-L-methionine + 0.261005 L-Glutamate + 0.00793966 Heme + 0.00793966 Mn2+ + 0.409331 Glycine + 0.00793966 Zn2+ + 0.267561 L-Alanine + 0.0424026 GTP + 0.323695 L-Lysine + 0.148326 L-Aspartate + 0.00793966 GSH + 0.00793966 Sulfate + 0.193398 L-Arginine + 0.0261242 CTP + 0.261005 L-Glutamine + 0.216753 L-Serine + 0.00793966 TPP + 0.00793966 Cu2+ + 0.113498 L-Methionine + 0.0282247 UTP + 0.00793966 Ca2+ + 0.0544956 L-Tryptophan + 0.176189 L-Phenylalanine + 41.257 H+ + 0.11104 L-Tyrosine + 0.056954 L-Cysteine + 0.00793966 Tetrahydrofolate + 0.00793966 Cl- + 0.34746 L-Leucine + 0.0143455 dATP + 0.00793966 Putrescine + 0.0819482 L-Histidine + 0.161028 L-Proline + 0.148326 L-Asparagine + 0.00793966 Co2+ + 0.307716 L-Valine + 0.186842 L-Threonine + 0.00793966 Calomide + 0.00793966 10-Formyltetrahydrofolate + 0.00793966 K+ + 0.00793966 Riboflavin + 0.0125288 dGTP + 0.00793966 Mg + 0.00793966 Spermidine + 0.270429 L-Isoleucine + 0.00793966 5-Methyltetrahydrofolate + 0.0125288 dCTP + 0.0143455 TTP + 0.00793966 Siroheme + 0.00180606 Bactoprenyl diphosphate + 0.00793966 Fe2+ + 0.00793966 fe3 + 0.00180606 tcam + 0.00793966 ACP + 0.00793966 2-Demethylmenaquinone 8 + 0.00793966 Menaquinone 8 + 0.00858713 phosphatidylethanolamine dioctadecanoyl + 0.00858713 Phosphatidylglycerol dioctadecanoyl + 0.00793966 Ubiquinone-8 + 0.00180606 Peptidoglycan polymer (n subunits) + 0.00180606 glycerol teichoic acid (n=45), linked, unsubstituted + 0.00180606 glycerol teichoic acid (n=45), linked, D-ala substituted + 0.00180606 glycerol teichoic acid (n=45), linked, glucose substituted + 0.00858713 Diisoheptadecanoylphosphatidylethanolamine + 0.00858713 Dianteisoheptadecanoylphosphatidylethanolamine + 0.00858713 Diisoheptadecanoylphosphatidylglycerol + 0.00858713 Dianteisoheptadecanoylphosphatidylglycerol + 0.00180606 Stearoyllipoteichoic acid (n=24), linked, unsubstituted + 0.00180606 Isoheptadecanoyllipoteichoic acid (n=24), linked, unsubstituted + 0.00180606 Anteisoheptadecanoyllipoteichoic acid (n=24), linked, unsubstituted + 0.00180606 Stearoyllipoteichoic acid (n=24), linked, glucose substituted + 0.00180606 Isoheptadecanoyllipoteichoic acid (n=24), linked, glucose substituted + 0.00180606 Anteisoheptadecanoyllipoteichoic acid (n=24), linked, glucose substituted + 0.00180606 Stearoyllipoteichoic acid (n=24), linked, N-acetyl-D-glucosamine + 0.00180606 Isoheptadecanoyllipoteichoic acid (n=24), linked, N-acetyl-D-glucosamine + 0.00180606 Anteisoheptadecanoyllipoteichoic acid (n=24), linked, N-acetyl-D-glucosamine + 0.00180606 Stearoyllipoteichoic acid (n=24), linked, D-alanine substituted + 0.00180606 Isoheptadecanoyllipoteichoic acid (n=24), linked, D-alanine substituted + 0.00180606 Anteisoheptadecanoyllipoteichoic acid (n=24), linked, D-alanine substituted + 0.00858713 Stearoylcardiolipin (B. subtilis) + 0.00858713 Isoheptadecanoylcardiolipin (B. subtilis) + 0.00858713 Anteisoheptadecanoylcardiolipin (B. subtilis) + Protein biosynthesis + DNA replication + RNA transcription => 45.354 H2O + 41.257 ADP + 41.2491 Phosphate + 0.184895 PPi + 0.00793966 Dimethylbenzimidazole + 0.00793966 Cobinamide + Biomass + 0.00793966 apo-ACP + 0.00722423 Peptidoglycan polymer (n-1 subunits)